One subsystem of G3M19 (sirno/niche_expansion_data), a genome-scale metabolic model of an organism or community that the file does not name: 108 reactions and 96 genes.
The model file names no subsystems; reactions are grouped by the subsystem or pathway that their identifiers have in BiGG, VMH, KEGG or MetaCyc, so a group may be only a fragment of its pathway.

- H2O + 2-Hydroxyhepta-2-4-dienedioate => 2,4-Dihydroxyhept-2-enedioate in the cytosol. 2hh24dd hydratase, no gene assigned.
- 2,4-Dihydroxyhept-2-enedioate => Pyruvate + Succinic semialdehyde in the cytosol. 2,4-dihydroxyhept-2-ene-1,7-dioic acid aldolase (EC 4.1.2.52), encoded by SEED_fig_6666666_304746_peg_3011.
- 2-Dehydro-3-deoxy-D-galactonate 6-phosphate <=> Glyceraldehyde 3-phosphate + Pyruvate in the cytosol. 2-dehydro-3-deoxy-6-phosphogalactonate aldolase (EC 4.1.2.55), encoded by SEED_fig_6666666_304746_peg_193.
- D-Tagatose 1,6-biphosphate <=> Dihydroxyacetone phosphate + Glyceraldehyde 3-phosphate in the cytosol. Tagatose-bisphosphate aldolase (EC 4.1.2.40), encoded by SEED_fig_6666666_304746_peg_1350 or SEED_fig_6666666_304746_peg_1371 or (SEED_fig_6666666_304746_peg_1350 and SEED_fig_6666666_304746_peg_1371).
- Glycerol 3-phosphate + NADP+ <=> Dihydroxyacetone phosphate + H+ + NADPH in the cytosol. Glycerol-3-phosphate dehydrogenase (NADP) (EC 1.1.1.94), encoded by SEED_fig_6666666_304746_peg_349.
- Methylisocitrate <=> Pyruvate + Succinate in the cytosol. Methylisocitrate lyase (EC 4.1.3.30), encoded by SEED_fig_6666666_304746_peg_238.
- Succinyl-CoA + 3-Methylbutanoic acid <=> Succinate + Isovaleryl-CoA in the cytosol. 3-oxoacid CoA-transferase (Succinyl-CoA: 3-methylbutanoate), no gene assigned.
- 4-Methyl-2-oxopentanoate + CoA + Ferredoxin (oxidized form 4:2) <=> CO2 + H+ + Isovaleryl-CoA + Ferredoxin (reduced form 4:2) in the cytosol. 4-methyl-2-oxopentaoate dehydrogenase (ferredoxin), no gene assigned.
- Propanoyl-CoA + Succinate => Propionate (n-C3:0) + Succinyl-CoA in the cytosol. Propanoyl-CoA: succinate CoA-transferase (EC 2.8.3.1), encoded by SEED_fig_6666666_304746_peg_3170.
- ATP + CoA + Propionate (n-C3:0) => ADP + Phosphate + Propanoyl-CoA in the cytosol. Acetate-CoA ligase (ADP-forming) (EC 6.2.1.13), encoded by SEED_fig_6666666_304746_peg_1076 or SEED_fig_6666666_304746_peg_1863.
- H2O + Oxaloacetate + Propanoyl-CoA => 2-Methylcitrate + CoA + H+ in the cytosol. 2-methylcitrate synthase (EC 2.3.3.5), no gene assigned.
- 2-Methylcitrate => Cis-2-Methylaconitate + H2O in the cytosol. 2-methylcitrate dehydratase (EC 4.2.1.79), no gene assigned.
- Cis-2-Methylaconitate + H2O <=> Methylisocitrate in the cytosol. 2-methylisocitrate dehydratase (EC 4.2.1.99), encoded by SEED_fig_6666666_304746_peg_1109 or SEED_fig_6666666_304746_peg_1110.
- Phosphate + Propanoyl-CoA => CoA + Propanoyl phosphate in the cytosol. Phosphate acetyltransferase (EC 2.3.1.8), no gene assigned.
- ADP + Propanoyl phosphate <=> ATP + Propionate (n-C3:0) in the cytosol. Propionate kinase (EC 2.7.2.15), encoded by SEED_fig_6666666_304746_peg_1818.
- Succinyl-CoA => (S)-Methylmalonyl-CoA in the cytosol. Methylmalonyl-CoA mutase, encoded by SEED_fig_6666666_304746_peg_2857.
- H+ + (S)-Methylmalonyl-CoA => CO2 + Propanoyl-CoA in the cytosol. Methylmalonyl-CoA decarboxylase (EC 4.1.1.9), no gene assigned.
- (R)-Methylmalonyl-CoA <=> (S)-Methylmalonyl-CoA in the cytosol. Methylmalonyl-CoA epimerase (EC 5.1.99.1), encoded by SEED_fig_6666666_304746_peg_2903.
- Succinyl-CoA => (R)-Methylmalonyl-CoA in the cytosol. Methylmalonyl-CoA mutase (EC 5.4.99.2), encoded by SEED_fig_6666666_304746_peg_2857.
- D-Ribulose 5-phosphate <=> D-Arabinose 5-phosphate in the cytosol. Arabinose-5-phosphate isomerase (EC 5.3.1.13), encoded by SEED_fig_6666666_304746_peg_328.
- N-acetylmuramate 6-phosphate + H2O => N-Acetyl-D-glucosamine 6-phosphate + D-Lactate in the cytosol. N-acetylmuramate 6-phosphate hydrolase (EC 4.2.1.126), no gene assigned.
- N-Acetyl-D-glucosamine 6-phosphate + H2O => Acetate + D-Glucosamine 6-phosphate in the cytosol. N-acetylglucosamine-6-phosphate deacetylase (EC 3.5.1.25), encoded by SEED_fig_6666666_304746_peg_1349.
- D-Glucosamine 6-phosphate + H2O => D-Fructose 6-phosphate + Ammonium in the cytosol. Glucosamine-6-phosphate deaminase (EC 3.5.99.6), encoded by SEED_fig_6666666_304746_peg_1352 or SEED_fig_6666666_304746_peg_1360.
- D-Mannose 6-phosphate <=> D-Fructose 6-phosphate in the cytosol. Mannose-6-phosphate isomerase (EC 5.3.1.8), encoded by SEED_fig_6666666_304746_peg_209 or SEED_fig_6666666_304746_peg_212.
- D-Glyceraldehyde + H+ + NADH <=> Glycerol + NAD+ in the cytosol. Alcohol dehydrogenase (glycerol) (EC 1.1.1.72), encoded by SEED_fig_6666666_304746_peg_1684 or SEED_fig_6666666_304746_peg_2260 or SEED_fig_6666666_304746_peg_277.
- ATP + Glycerol => ADP + Glycerol 3-phosphate + H+ in the cytosol. Glycerol kinase (EC 2.7.1.30), encoded by SEED_fig_6666666_304746_peg_46 or SEED_fig_6666666_304746_peg_580.
- NAD+ + Butanol <=> Butanal + H+ + NADH in the cytosol. Alcohol dehydrogenase (butanol) (EC 1.1.1, 1.1.1.-), encoded by SEED_fig_6666666_304746_peg_2260 or SEED_fig_6666666_304746_peg_605.
- Butanal + H2O + NAD+ => Butyrate (n-C4:0) + 2 H+ + NADH in the cytosol. Aldehyde dehydrogenase (butanal, NAD), encoded by SEED_fig_6666666_304746_peg_3729.
- Acetyl-CoA + Butyrate (n-C4:0) => Acetate + Butanoyl-CoA in the cytosol. Acetyl-CoA:butyrate-CoA transferase (EC 2.8.3.8), encoded by SEED_fig_6666666_304746_peg_2311 or SEED_fig_6666666_304746_peg_3209.
- H2O + NAD+ + Phenylacetaldehyde <=> 2 H+ + NADH + Phenylacetic acid in the cytosol. Aldehyde dehydrogenase (phenylacetaldehyde, NAD) (EC 1.2.1.5), encoded by SEED_fig_6666666_304746_peg_3729 or SEED_fig_6666666_304746_peg_597.
- H2O + NADP+ + Propanal => 2 H+ + NADPH + Propionate (n-C3:0) in the cytosol. Aldehyde dehydrogenase (propanal, NADP), encoded by SEED_fig_6666666_304746_peg_424.
- Allantoate + 2 H+ + 2 H2O => CO2 + 2 Ammonium + (-)-Ureidoglycolate in the cytosol. Allantoate amidohydrolase (EC 3.5.3.9), encoded by SEED_fig_6666666_304746_peg_2377.
- D-Altronate => 2-Dehydro-3-deoxy-D-gluconate + H2O in the cytosol. Altronate hydrolase (EC 4.2.1.7), encoded by SEED_fig_6666666_304746_peg_1660.
- 2-Dehydro-3-deoxy-D-gluconate + ATP => 2-Dehydro-3-deoxy-D-gluconate 6-phosphate + ADP + H+ in the cytosol. 2-dehydro-3-deoxygluconokinase (EC 2.7.1.45), encoded by SEED_fig_6666666_304746_peg_701.
- D Arabinose <=> D-Ribulose in the cytosol. L-fucose isomerase (EC 5.3.1.3), encoded by SEED_fig_6666666_304746_peg_391.
- L-Arginine + H2O => L-Citrulline + Ammonium in the cytosol. Arginine deiminase (EC 3.5.3.6), encoded by SEED_fig_6666666_304746_peg_752.
- H2O + Cyclic diguanosine monophosphate => H+ + 5-Phosphoguanylyl(3->5)guanosine in the cytosol. 3,5-cyclic-nucleotide phosphodiesterase, encoded by SEED_fig_6666666_304746_peg_1300 or SEED_fig_6666666_304746_peg_1301 or SEED_fig_6666666_304746_peg_1773 or SEED_fig_6666666_304746_peg_2167 or SEED_fig_6666666_304746_peg_2317 or SEED_fig_6666666_304746_peg_40 or SEED_fig_6666666_304746_peg_478 or SEED_fig_6666666_304746_peg_509.
- Cytidine + H2O => Cytosine + D-Ribose in the cytosol. Cytidine hydrolase (EC 3.2.2.8), encoded by SEED_fig_6666666_304746_peg_3669.
- ATP + D-Ribose => ADP + H+ + Alpha-D-Ribose 5-phosphate in the cytosol. Ribokinase (EC 2.7.1.15), encoded by SEED_fig_6666666_304746_peg_2086 or SEED_fig_6666666_304746_peg_3128 or SEED_fig_6666666_304746_peg_393.
- Alpha-D-Ribose 1-phosphate <=> Alpha-D-Ribose 5-phosphate in the cytosol. Phosphopentomutase (EC 5.4.2, 5.4.2.2, 5.4.2.7), encoded by SEED_fig_6666666_304746_peg_1017 or SEED_fig_6666666_304746_peg_3390.
- Dihydroxyacetone + Phosphoenolpyruvate => Dihydroxyacetone phosphate + Pyruvate in the cytosol. Dihydroxyacetone phosphotransferase (EC 2.7.1.121), encoded by SEED_fig_6666666_304746_peg_3233.
- ATP + Deoxyribose => 2-Deoxy-D-ribose 5-phosphate + ADP + H+ in the cytosol. Deoxyribokinase (EC 2.7.1.15), encoded by SEED_fig_6666666_304746_peg_393.
- 2-Deoxy-D-ribose 5-phosphate => Acetaldehyde + Glyceraldehyde 3-phosphate in the cytosol. Deoxyribose-phosphate aldolase (EC 4.1.2.4), encoded by SEED_fig_6666666_304746_peg_3158.
- Acetaldehyde + H2O + NAD+ => Acetate + 2 H+ + NADH in the cytosol. Aldehyde dehydrogenase (acetaldehyde, NAD) (EC 1.2.1.5), encoded by SEED_fig_6666666_304746_peg_3157 or SEED_fig_6666666_304746_peg_3714 or SEED_fig_6666666_304746_peg_3729 or SEED_fig_6666666_304746_peg_424 or SEED_fig_6666666_304746_peg_597 or SEED_fig_6666666_304746_peg_840.
- Acetaldehyde + H2O + NADP+ => Acetate + 2 H+ + NADPH in the cytosol. Aldehyde dehydrogenase (acetaldehyde, NADP) (EC 1.2.1.5), encoded by SEED_fig_6666666_304746_peg_424.
- 2-Deoxy-D-ribose 1-phosphate <=> 2-Deoxy-D-ribose 5-phosphate in the cytosol. Phosphopentomutase 2 (deoxyribose) (EC 5.4.2.7), encoded by SEED_fig_6666666_304746_peg_3390.
- Glycerol 2-phosphate + H2O => Glycerol + Phosphate in the cytosol. Glycerol-2-phosphate phosphatase (EC 3.1.3.19), encoded by SEED_fig_6666666_304746_peg_3306.
- D-Galactarate => 5-Dehydro-4-deoxy-D-glucarate + H2O in the cytosol. Galactarate dehydratase (EC 4.2.1.42), encoded by SEED_fig_6666666_304746_peg_1660.
- 5-Dehydro-4-deoxy-D-glucarate => 2-Hydroxy-3-oxopropanoate + Pyruvate in the cytosol. 5-dehydro-4-deoxyglucarate aldolase (EC 4.1.2.20), encoded by SEED_fig_6666666_304746_peg_3011.
- Hydroxypyruvate <=> 2-Hydroxy-3-oxopropanoate in the cytosol. Hydroxypyruvate isomerase (EC 5.3.1.22), encoded by SEED_fig_6666666_304746_peg_3139.
- 2-Hydroxy-3-oxopropanoate + H+ + NADH <=> (R)-Glycerate + NAD+ in the cytosol. Tartronate semialdehyde reductase (EC 1.1.1.60), encoded by SEED_fig_6666666_304746_peg_2589 or SEED_fig_6666666_304746_peg_3003.
- D-Galactonate => 2-Dehydro-3-deoxy-D-galactonate + H2O in the cytosol. Galactonate dehydratase (EC 4.2.1.6), encoded by SEED_fig_6666666_304746_peg_184 or SEED_fig_6666666_304746_peg_193.
- 2-Dehydro-3-deoxy-D-galactonate + ATP => 2-Dehydro-3-deoxy-D-galactonate 6-phosphate + ADP + H+ in the cytosol. 2-dehydro-3-deoxygalactonokinase (EC 2.7.1.58), encoded by SEED_fig_6666666_304746_peg_192.
- H2O + Melibiose => D-Galactose + D-Glucose in the cytosol. A-galactosidase (melibiose) (EC 3.2.1.22), encoded by SEED_fig_6666666_304746_peg_191.
- ATP + D-Galactose <=> ADP + Alpha-D-Galactose 1-phosphate + H+ in the cytosol. Galactokinase (EC 2.7.1.6), no gene assigned.
- Alpha-D-Galactose 1-phosphate + UDPglucose <=> D-Glucose 1-phosphate + UDPgalactose in the cytosol. UDPglucose--hexose-1-phosphate uridylyltransferase (EC 2.7.7.12), no gene assigned.
- Maltopentaose + Phosphate <=> D-Glucose 1-phosphate + Maltotetraose in the cytosol. Maltodextrin phosphorylase (maltopentaose) (EC 2.4.1.1), encoded by SEED_fig_6666666_304746_peg_1011.
- Maltohexaose + Phosphate <=> D-Glucose 1-phosphate + Maltopentaose in the cytosol. Maltodextrin phosphorylase (maltohexaose) (EC 2.4.1.1), encoded by SEED_fig_6666666_304746_peg_1011.
- Maltoheptaose + Phosphate <=> D-Glucose 1-phosphate + Maltohexaose in the cytosol. Maltodextrin phosphorylase (maltoheptaose) (EC 2.4.1.1), encoded by SEED_fig_6666666_304746_peg_1011.
- D-Glucose 1-phosphate <=> D-Glucose 6-phosphate in the cytosol. Phosphoglucomutase (EC 5.4.2.5), encoded by SEED_fig_6666666_304746_peg_1720 or SEED_fig_6666666_304746_peg_251.
- Maltose + Maltohexaose => D-Glucose + Maltoheptaose in the cytosol. Amylomaltase (maltohexaose) (EC 2.4.1.25), encoded by SEED_fig_6666666_304746_peg_1016.
- D-Glucose <=> D-Fructose in the cytosol. Xylose isomerase (EC 5.3.1.5), encoded by SEED_fig_6666666_304746_peg_131.
- ATP + D-Fructose => ADP + D-Fructose 6-phosphate + H+ in the cytosol. Hexokinase (D-fructose:ATP) (EC 2.7.1.4), encoded by SEED_fig_6666666_304746_peg_3600.
- H2O + Maltoheptaose => D-Glucose + Maltohexaose in the cytosol. Maltodextrin glucosidase (maltoheptaose) (EC 3.2.1.20), encoded by SEED_fig_6666666_304746_peg_920.
- H2O + Maltohexaose => D-Glucose + Maltopentaose in the cytosol. Maltodextrin glucosidase (maltohexaose) (EC 3.2.1.20), encoded by SEED_fig_6666666_304746_peg_920.
- Maltose + Maltopentaose => D-Glucose + Maltohexaose in the cytosol. Amylomaltase (maltopentaose) (EC 2.4.1.25), encoded by SEED_fig_6666666_304746_peg_1016.
- H2O + Maltopentaose => D-Glucose + Maltotetraose in the cytosol. Maltodextrin glucosidase (maltopentaose) (EC 3.2.1.74), encoded by SEED_fig_6666666_304746_peg_920.
- Maltose + Maltotetraose => D-Glucose + Maltopentaose in the cytosol. Amylomaltase (maltotetraose) (EC 2.4.1.25), encoded by SEED_fig_6666666_304746_peg_1016.
- H2O + Maltotetraose => D-Glucose + Maltotriose in the cytosol. Maltodextrin glucosidase (maltotetraose), encoded by SEED_fig_6666666_304746_peg_920.
- Maltose + Maltotriose => D-Glucose + Maltotetraose in the cytosol. Amylomaltase (maltotriose) (EC 2.4.1.25), encoded by SEED_fig_6666666_304746_peg_1016.
- H2O + Maltotriose => D-Glucose + Maltose in the cytosol. Maltodextrin glucosidase (maltotriose) (EC 3.2.1.20), encoded by SEED_fig_6666666_304746_peg_920.
- Trehalose <=> Maltose in the cytosol. Maltose trehalose isomerase (EC 5.4.99.16), encoded by SEED_fig_6666666_304746_peg_2952.
- UDPglucose <=> UDPgalactose in the cytosol. UDPglucose 4-epimerase (EC 5.1.3.2), encoded by SEED_fig_6666666_304746_peg_1580 or SEED_fig_6666666_304746_peg_1582 or SEED_fig_6666666_304746_peg_3004 or SEED_fig_6666666_304746_peg_694.
- Galactitol 1-phosphate + NAD+ <=> H+ + NADH + D-Tagatose 6-phosphate in the cytosol. Galactitol-1-phosphate dehydrogenase (EC 1.1.1.251, 1.1.1.), no gene assigned.
- ATP + D-Tagatose 6-phosphate => ADP + H+ + D-Tagatose 1,6-biphosphate in the cytosol. Phosphofructokinase (EC 2.7.1.56), encoded by SEED_fig_6666666_304746_peg_1350 and SEED_fig_6666666_304746_peg_1371.
- D-Glucuronate <=> D-Fructuronate in the cytosol. Glucuronate isomerase (D-glucuronate) (EC 5.3.1.12), no gene assigned.
- D-Mannonate + NAD+ <=> D-Fructuronate + H+ + NADH in the cytosol. Mannonate oxidoreductase (EC 1.1.1.57), encoded by SEED_fig_6666666_304746_peg_1726.
- D-Galacturonate <=> D-Tagaturonate in the cytosol. Glucuronate isomerase (D-galacturonate) (EC 5.3.1.12), no gene assigned.
- D-Altronate + NAD+ <=> H+ + NADH + D-Tagaturonate in the cytosol. Tagaturonate reductase (EC 1.1.1.58), no gene assigned.
- H+ + Hydroxypyruvate + NADH => (R)-Glycerate + NAD+ in the cytosol. Hydroxypyruvate reductase (NADH) (EC 1.1.1.81), encoded by SEED_fig_6666666_304746_peg_1932 or SEED_fig_6666666_304746_peg_2011 or SEED_fig_6666666_304746_peg_276.
- H+ + Hydroxypyruvate + NADPH => (R)-Glycerate + NADP+ in the cytosol. Hydroxypyruvate reductase (NADPH) (EC 1.1.1.81), encoded by SEED_fig_6666666_304746_peg_2011.
- Myo-Inositol + NADP+ <=> H+ + NADPH + 2-Inosose in the cytosol. Ketoinositol reductase, encoded by SEED_fig_6666666_304746_peg_1370 or SEED_fig_6666666_304746_peg_3260.
- H2O + Lactose => D-Galactose + D-Glucose in the periplasm. B-galactosidase (EC 3.2.1.23), no gene assigned.
- H2O + L-Lactaldehyde + NAD+ => 2 H+ + L-Lactate + NADH in the cytosol. Lactaldehyde dehydrogenase (EC 1.2.1.22), encoded by SEED_fig_6666666_304746_peg_277 or SEED_fig_6666666_304746_peg_3729 or SEED_fig_6666666_304746_peg_424 or SEED_fig_6666666_304746_peg_597.
- H+ + L-Lactaldehyde + NADH <=> (S)-Propane-1,2-diol + NAD+ in the cytosol. Lacaldehyde reductase (S-propane-1,2-diol forming) (EC 1.1.1.77), encoded by SEED_fig_6666666_304746_peg_605.
- D-Mannonate => 2-Dehydro-3-deoxy-D-gluconate + H2O in the cytosol. D-mannonate hydrolyase (EC 4.2.1.8), encoded by SEED_fig_6666666_304746_peg_343.
- H+ + NADPH + O2 + Phenylacetyl-CoA => H2O + NADP+ + Ring 1,2-epoxyphenylacetyl-CoA in the cytosol. Ring 1,2-phenylacetyl-CoA epoxidase (NADPH), encoded by SEED_fig_6666666_304746_peg_537.
- Ring 1,2-epoxyphenylacetyl-CoA <=> 2-oxepin-2(3H)-ylideneacetyl-CoA in the cytosol. Ring 1,2-epoxyphenylacetyl-CoA isomerase (oxepin-CoA forming), encoded by SEED_fig_6666666_304746_peg_881.
- 2-oxepin-2(3H)-ylideneacetyl-CoA + 2 H2O + NADP+ => 3-oxo-5,6-dehydrosuberyl-CoA + 2 H+ + NADPH in the cytosol. Oxepin-CoA hydrolase/ 3-oxo-5,6-dehydrosuberyl-CoA semialdehyde dehydrogenase (NADP+), no gene assigned.
- 3-oxo-5,6-dehydrosuberyl-CoA + CoA => 2,3-dehydroadipyl-CoA + Acetyl-CoA in the cytosol. 3-oxo-5,6-dehydrosuberyl-CoA thiolase (EC 2.3.1.223), encoded by SEED_fig_6666666_304746_peg_881.
- 2,3-dehydroadipyl-CoA + H2O <=> (3S)-3-Hydroxyadipyl-CoA in the cytosol. 2,3-dehydroadipyl-CoA hydratase (EC 4.2.1.17), encoded by SEED_fig_6666666_304746_peg_1091.
- (3S)-3-Hydroxyadipyl-CoA + NAD+ <=> H+ + NADH + 3-Oxoadipyl-CoA in the cytosol. 3-hydroxyadipyl-CoA dehydrogenase (NAD+) (EC 1.1.1.35), no gene assigned.
- Acetoacetate + Acetyl-CoA => Acetoacetyl-CoA + Acetate in the cytosol. Acetyl-CoA:acetoacetyl-CoA transferase (EC 2.8.3.8), encoded by SEED_fig_6666666_304746_peg_2311.
- Acetyl-CoA + Hexanoate (n-C6:0) => Acetate + Hexanoyl-CoA (n-C6:0CoA) in the cytosol. Acetyl-CoA:hexanoate-CoA transferase (EC 2.8.3.8), encoded by SEED_fig_6666666_304746_peg_2311 or SEED_fig_6666666_304746_peg_3209.
- 2-Phosphoglycolate + H2O => Glycolate + Phosphate in the cytosol. Phosphoglycolate phosphatase (EC 3.1.3.18), encoded by SEED_fig_6666666_304746_peg_1311 or SEED_fig_6666666_304746_peg_1535 or SEED_fig_6666666_304746_peg_2824 or SEED_fig_6666666_304746_peg_3473.
- Glycolate + Ubiquinone-8 => Glyoxylate + Ubiquinol-8 in the cytosol. Glycolate oxidase, encoded by SEED_fig_6666666_304746_peg_3147 or (SEED_fig_6666666_304746_peg_3147 and SEED_fig_6666666_304746_peg_3148) or (SEED_fig_6666666_304746_peg_3147 and SEED_fig_6666666_304746_peg_3148 and SEED_fig_6666666_304746_peg_3150).
- Glycolate + Menaquinone 8 => Glyoxylate + Menaquinol 8 in the cytosol. Glycolate oxidase, encoded by SEED_fig_6666666_304746_peg_3147 or (SEED_fig_6666666_304746_peg_3147 and SEED_fig_6666666_304746_peg_3148) or (SEED_fig_6666666_304746_peg_3147 and SEED_fig_6666666_304746_peg_3148 and SEED_fig_6666666_304746_peg_3150).
- 2-Demethylmenaquinone 8 + Glycolate => 2-Demethylmenaquinol 8 + Glyoxylate in the cytosol. Glycolate oxidase, encoded by SEED_fig_6666666_304746_peg_3147 or (SEED_fig_6666666_304746_peg_3147 and SEED_fig_6666666_304746_peg_3148) or (SEED_fig_6666666_304746_peg_3147 and SEED_fig_6666666_304746_peg_3148 and SEED_fig_6666666_304746_peg_3150).
- D-Mannose 1-phosphate <=> D-Mannose 6-phosphate in the cytosol. Phosphomannomutase (EC 5.4.2.8), encoded by SEED_fig_6666666_304746_peg_552.
- H2O + Sucrose => D-Fructose + D-Glucose in the cytosol. Sucrose hydrolyzing enzyme (EC 3.2.1.48), encoded by SEED_fig_6666666_304746_peg_920.
- H2O + Alpha,alpha'-Trehalose 6-phosphate => D-Glucose 6-phosphate + D-Glucose in the cytosol. Trehalose-6-phosphate hydrolase (EC 3.2.1.93), encoded by SEED_fig_6666666_304746_peg_920.
- H2O + Uridine => D-Ribose + Uracil in the cytosol. Uridine hydrolase (EC 3.2.2.3), encoded by SEED_fig_6666666_304746_peg_3669.
- D-Xylose <=> D-Xylulose in the cytosol. Xylose isomerase (EC 5.3.1.5), encoded by SEED_fig_6666666_304746_peg_131.
- ATP + D-Xylulose => ADP + H+ + D-Xylulose 5-phosphate in the cytosol. Xylulokinase (EC 2.7.1.17), encoded by SEED_fig_6666666_304746_peg_969.
- Gamma-glutamyl-gamma-butyraldehyde + H2O + NADP+ <=> Gamma-glutamyl-gamma aminobutyric acid + 2 H+ + NADPH in the cytosol. Gamma-glutamyl-gamma aminobutyric acid dehydrogenase (EC 1.2.1.-), encoded by SEED_fig_6666666_304746_peg_597.
- Gamma-glutamyl-gamma aminobutyric acid + H2O => 4-Aminobutanoate + L-Glutamate in the cytosol. Gamma-glutamyl-gamma-aminobutyric acid hydrolase (EC 3.5.1.94), encoded by SEED_fig_6666666_304746_peg_3453.
- ATP + L-Glutamate + Putrescine => ADP + Gamma-glutamyl-putrescine + H+ + Phosphate in the cytosol. Gamma glutamyl putrescine synthase (EC 6.3.1.11), encoded by SEED_fig_6666666_304746_peg_3360.
- Gamma-glutamyl-putrescine + H2O + O2 => Gamma-glutamyl-gamma-butyraldehyde + Hydrogen peroxide + Ammonium in the cytosol. Gamma glutamyl putrescine oxidase, encoded by SEED_fig_6666666_304746_peg_2129.

Subsystem: Alternate Carbon Metabolism